L_acidophilus_NCFM (cumbof/muODE): PWY3O-1743
Organism: an organism or community that the file does not name
3 reactions and 1 gene.

1. ATP:D-mannose 6-phosphotransferase (rxn00975_c0), EC 2.7.1.1, 2.7.1.2
   ATP + D-Mannose => H+ + ADP + D-mannose-6-phosphate  (cytosol)
   KEGG R01326; MetaNetX MNXR95795

2. D-mannose-6-phosphate aldose-ketose-isomerase (rxn00559_c0), EC 5.3.1.8
   D-mannose-6-phosphate <=> D-fructose-6-phosphate  (cytosol)
   Genes: NC_006814_3_708
   KEGG R00772; MetaNetX MNXR106679

3. D-mannose-6-phosphate aldose-ketose-isomerase (rxn15270_c0), EC 5.3.1.8
   D-mannose-6-phosphate <=> 6-O-phosphonato-beta-D-fructofuranose  (cytosol)
   Genes: NC_006814_3_708